One subsystem of yHMPu5000034710_Kluyveromyces_dobzhanskii (Yeast-Species-GEMs, models), a genome-scale metabolic model of The Consensus Genome-Scale Metabolic Model of Yeast: 71 reactions and 58 genes.

reaction | equation | compartment | EC | gene rule | PMID
3-methyl-2-oxobutanoate decarboxylase | 3-methyl-2-oxobutanoate + H+ -> CO2 + isobutyraldehyde | cytoplasm | 4.1.1.-, 4.1.1.1, 4.1.1.43, 4.1.1.74 | PDC6 or PDC1 or PDC5 | -
aldehyde dehydrogenase (isobutyl alcohol, NAD) | H+ + isobutyraldehyde + NADH -> isobutanol + NAD | cytoplasm | 1.1.1.-, 1.1.1.1, 1.1.1.284 | ADH5 or SFA1 or ADH1 | -
aldehyde dehydrogenase (isobutyl alcohol, NADP) | H+ + isobutyraldehyde + NADPH -> isobutanol + NADP(+) | cytoplasm | 1.1.1.2 | ADH7 or ADH6 | -
aldehyde dehydrogenase (acetaldehyde, NADP) | acetaldehyde + H2O + NADP(+) -> acetate + 2 H+ + NADPH | cytoplasm | 1.2.1.4 | ALD6 | -
acetyl-CoA synthetase | acetate + ATP + CoA -> acetyl-CoA + AMP + diphosphate | cytoplasm | 6.2.1.1 | ACS1 or ACS2 | -
aldehyde dehydrogenase (indole-3-acetaldehyde, NADP) | H2O + indol-3-ylacetaldehyde + NADP(+) -> 2 H+ + indole-3-acetate + NADPH | cytoplasm | 1.2.1.4 | ALD6 | -
3-methyl-2-oxopentanoate decarboxylase | (S)-3-methyl-2-oxopentanoate + H+ -> 2-methylbutanal + CO2 | cytoplasm | 4.1.1.-, 4.1.1.1, 4.1.1.43, 4.1.1.74 | THI3 or PDC6 or PDC1 or PDC5 | -
aldehyde dehydrogenase (2-methylbutanol, NAD) | 2-methylbutanal + H+ + NADH -> 2-methylbutanol + NAD | cytoplasm | 1.1.1.-, 1.1.1.1, 1.1.1.284 | ADH5 or SFA1 or ADH1 | -
aldehyde dehydrogenase (2-methylbutanol, NADP) | 2-methylbutanal + H+ + NADPH -> 2-methylbutanol + NADP(+) | cytoplasm | 1.1.1.-, 1.1.1.2 | ADH7 or YPR1 or ADH6 | -
4-methyl-2-oxopentanoate decarboxylase | 4-methyl-2-oxopentanoate + H+ -> 3-methylbutanal + CO2 | cytoplasm | 4.1.1.- | THI3 | -
aldehyde dehydrogenase (isoamyl alcohol, NAD) | 3-methylbutanal + H+ + NADH -> isoamylol + NAD | cytoplasm | 1.1.1.-, 1.1.1.1, 1.1.1.284 | ADH5 or SFA1 or ADH1 | -
aldehyde dehydrogenase (isoamyl alcohol, NADP) | 3-methylbutanal + H+ + NADPH -> isoamylol + NADP(+) | cytoplasm | 1.1.1.2 | ADH7 or ADH6 | -
acetyl-CoA synthetase nuclear | acetate + ATP + CoA -> acetyl-CoA + AMP + diphosphate | nucleus | 6.2.1.1 | ACS2 | -
mitochondrial alcohol dehydrogenase | acetaldehyde + H+ + NADH -> ethanol + NAD | mitochondrion | 1.1.1.1 | ADH3 | -
aldehyde dehydrogenase (2-methylbutanol, NAD) | 2-methylbutanal + H+ + NADH -> 2-methylbutanol + NAD | mitochondrion | 1.1.1.1 | ADH3 | -
aldehyde dehydrogenase (2-phenylethanol, NAD) | H+ + NADH + phenylacetaldehyde -> 2-phenylethanol + NAD | cytoplasm | 1.1.1.-, 1.1.1.1, 1.1.1.284 | ADH5 or SFA1 or ADH1 | -
aldehyde dehydrogenase (2-phenylethanol, NAD) | H+ + NADH + phenylacetaldehyde -> 2-phenylethanol + NAD | mitochondrion | 1.1.1.1 | ADH3 | -
aldehyde dehydrogenase (2-phenylethanol, NADP) | H+ + NADPH + phenylacetaldehyde -> 2-phenylethanol + NADP(+) | cytoplasm | 1.1.1.2 | ADH7 or ADH6 | -
aldehyde dehydrogenase (3-aminopropanal, NAD) | 3-aminopropanal + H2O + NAD -> beta-alanine + 2 H+ + NADH | cytoplasm | 1.2.1.3 | HFD1 or ALD3 or ALD2 | -
aldehyde dehydrogenase (acetylaldehyde, NAD) | acetaldehyde + H2O + NAD -> acetate + 2 H+ + NADH | mitochondrion | 1.2.1.5 | ALD4 | -
acetyl-CoA synthetase | acetate + ATP + CoA -> acetyl-CoA + AMP + diphosphate | mitochondrion | 6.2.1.1 | ACS1 | -
aldehyde dehydrogenase (acetylaldehyde, NADP) | acetaldehyde + H2O + NADP(+) -> acetate + 2 H+ + NADPH | mitochondrion | 1.2.1.5 | ALD5 or ALD4 | -
aldehyde dehydrogenase (indole-3-acetaldehyde, NAD) | H2O + indol-3-ylacetaldehyde + NAD -> 2 H+ + indole-3-acetate + NADH | mitochondrion | 1.2.1.5 | ALD4 | -
aldehyde dehydrogenase (indole-3-acetaldehyde, NADP) | H2O + indol-3-ylacetaldehyde + NADP(+) -> 2 H+ + indole-3-acetate + NADPH | mitochondrion | 1.2.1.5 | ALD5 or ALD4 | -
aldehyde dehydrogenase (isoamyl alcohol, NAD) | 3-methylbutanal + H+ + NADH -> isoamylol + NAD | mitochondrion | 1.1.1.1 | ADH3 | -
aldehyde dehydrogenase (isobutyl alcohol, NAD) | H+ + isobutyraldehyde + NADH -> isobutanol + NAD | mitochondrion | 1.1.1.1 | ADH3 | -
aldehyde dehydrogenase (phenylacetaldehyde, NAD) | H2O + NAD + phenylacetaldehyde -> 2 H+ + NADH + phenylacetic acid | cytoplasm | 1.2.1.3 | ALD3 or ALD2 | -
aldehyde dehydrogenase (tryptophol, NAD) | H+ + indol-3-ylacetaldehyde + NADH -> NAD + tryptophol | mitochondrion | 1.1.1.1 | ADH3 | -
Aminobutyraldehyde dehydrogenase | 4-aminobutanal + H2O + NAD -> gamma-aminobutyrate + 2 H+ + NADH | mitochondrion | 1.2.1.5 | ALD4 | -
D-fructose 1-phosphate D-glyceraldehyde-3-phosphate-lyase | D-fructose 1-phosphate <-> D-glyceraldehyde + dihydroxyacetone phosphate | cytoplasm | 4.1.2.13 | FBA1 | -
fructose-bisphosphate aldolase | D-fructose 1,6-bisphosphate <-> dihydroxyacetone phosphate + glyceraldehyde 3-phosphate | cytoplasm | 4.1.2.13 | FBA1 | -
sedoheptulose 1,7-bisphosphate D-glyceraldehyde-3-phosphate-lyase | sedoheptulose 1,7-bisphosphate <-> D-erythrose 4-phosphate + dihydroxyacetone phosphate | cytoplasm | 4.1.2.13 | FBA1 | -
triose-phosphate isomerase | dihydroxyacetone phosphate <-> glyceraldehyde 3-phosphate | cytoplasm | 5.3.1.1 | TPI1 | -
glyceraldehyde-3-phosphate dehydrogenase | glyceraldehyde 3-phosphate + NAD + phosphate <-> 1,3-bisphospho-D-glycerate + H+ + NADH | cytoplasm | 1.2.1.12 | TDH3 or TDH1 or TDH2 | -
diphosphoglyceromutase | 1,3-bisphospho-D-glycerate <-> 2,3-bisphospho-D-glyceric acid + H+ | cytoplasm | 5.4.2.11 | GPM1 | -
phosphoglycerate kinase | 1,3-bisphospho-D-glycerate + ADP <-> 3-phosphonato-D-glycerate(3-) + ATP | cytoplasm | 2.7.2.3 | PGK1 | -
phosphoglycerate mutase | 3-phosphonato-D-glycerate(3-) <-> 2-phospho-D-glyceric acid | cytoplasm | 5.4.2.11 | YOR283W or GPM1 | -
enolase | 2-phospho-D-glyceric acid <-> H2O + phosphoenolpyruvate | cytoplasm | 4.2.1.11 | ERR2 or ENO1 or ENO2 or ERR3 or ERR1 | -
pyruvate kinase | ADP + H+ + phosphoenolpyruvate -> ATP + pyruvate | cytoplasm | 2.7.1.40 | CDC19 or PYK2 | -
pyruvate decarboxylase | H+ + pyruvate -> acetaldehyde + CO2 | cytoplasm | 4.1.1.-, 4.1.1.1, 4.1.1.43, 4.1.1.74 | PDC6 or PDC1 or PDC5 | -
acetaldehyde condensation | 2 acetaldehyde -> (R)-acetoin | cytoplasm | 4.1.1.-, 4.1.1.1, 4.1.1.43, 4.1.1.74 | PDC6 or PDC1 or PDC5 | -
pyruvate decarboxylase (acetoin-forming) | acetaldehyde + H+ + pyruvate -> (R)-acetoin + CO2 | cytoplasm | 4.1.1.-, 4.1.1.1, 4.1.1.43, 4.1.1.74 | PDC6 or PDC1 or PDC5 | -
alcohol dehydrogenase, (acetaldehyde to ethanol) | acetaldehyde + H+ + NADH -> ethanol + NAD | cytoplasm | 1.1.1.1 | ADH5 or ADH1 | -
alcohol dehydrogenase (ethanol to acetaldehyde) | ethanol + NAD -> acetaldehyde + H+ + NADH | cytoplasm | 1.1.1.1 | ADH2 | -
acetaldehyde dehydrogenase | acetaldehyde + H2O + NAD -> acetate + H+ + NADH | cytoplasm | 1.2.1.3 | HFD1 or ALD2 or ALD5 or ALD4 | -
formaldehyde dehydrogenase | formaldehyde + glutathione + NAD -> H+ + NADH + S-formylglutathione | cytoplasm | 1.1.1.-, 1.1.1.1, 1.1.1.284 | SFA1 | -
glycine cleavage system | L-glycine + NAD + THF -> 5,10-methylenetetrahydrofolate + ammonium + CO2 + NADH | mitochondrion | 1.4.4.2, 1.8.1.4, 2.1.2.10 | GCV3 and GCV1 and LPD1 and GCV2 | -
hexokinase (D-fructose:ATP) | ATP + D-fructose -> ADP + D-fructose 6-phosphate + H+ | cytoplasm | 2.7.1.1 | HXK1 or HXK2 | -
glucose-6-phosphate isomerase | D-glucose 6-phosphate <-> D-fructose 6-phosphate | cytoplasm | 5.3.1.9 | PGI1 | -
phosphofructokinase | ATP + D-fructose 6-phosphate -> ADP + D-fructose 1,6-bisphosphate + H+ | cytoplasm | 2.7.1.11 | PFK2 or (PFK1 and PFK2) | -
fructose-bisphosphatase | D-fructose 1,6-bisphosphate + H2O -> D-fructose 6-phosphate + phosphate | cytoplasm | 3.1.3.11 | FBP1 | -
hexokinase (D-glucose:ATP) | ATP + D-glucose -> ADP + D-glucose 6-phosphate + H+ | cytoplasm | 2.7.1.1, 2.7.1.2 | GLK1 or HXK1 or HXK2 | -
phosphoglucomutase | D-glucose 6-phosphate <-> D-glucose 1-phosphate | cytoplasm | 5.4.2.2 | PGM2 or PGM1 | -
hexokinase (D-mannose:ATP) | ATP + D-mannose -> ADP + D-mannose 6-phosphate + H+ | cytoplasm | 2.7.1.1 | HXK1 or HXK2 | -
indole-3-pyruvate decarboxylase | H+ + indole-3-pyruvate -> CO2 + indol-3-ylacetaldehyde | cytoplasm | 4.1.1.-, 4.1.1.1, 4.1.1.43, 4.1.1.74 | PDC6 or PDC1 or PDC5 | -
aldehyde dehydrogenase (tryptophol, NAD) | H+ + indol-3-ylacetaldehyde + NADH -> NAD + tryptophol | cytoplasm | 1.1.1.-, 1.1.1.1, 1.1.1.284 | ADH5 or SFA1 or ADH1 | -
phosphoenolpyruvate carboxykinase | ATP + oxaloacetate -> ADP + CO2 + phosphoenolpyruvate | cytoplasm | 4.1.1.49 | PCK1 | -
phosphopentomutase | alpha-D-ribose 1-phosphate(2-) <-> ribose-5-phosphate | cytoplasm | 5.4.2.2, 5.4.2.7 | PGM1 or PGM2 or PRM15 | -
pyruvate dehydrogenase | CoA + NAD + pyruvate -> acetyl-CoA + CO2 + NADH | mitochondrion | 1.2.4.1, 1.8.1.4, 2.3.1.12 | PDB1 and PDA1 and LPD1 and PDX1 and LAT1 | -
tetrahydrofolate aminomethyltransferase | 5,10-methenyl-THF + H2O -> 5-formyltetrahydrofolic acid + H+ | mitochondrion | 1.4.4.2, 1.8.1.4, 2.1.2.10 | GCV3 and GCV1 and LPD1 and GCV2 | -
UDPglucose 4-epimerase | UDP-D-glucose <-> UDP-D-galactose | cytoplasm | 5.1.3.2, 5.1.3.3 | GAL10 | -
glycine-cleavage complex (lipoamide) | H+ + L-glycine + lipoamide -> CO2 + S(8)-aminomethyldihydrolipoamide | mitochondrion | 1.4.4.2, 1.8.1.4, 2.1.2.10 | GCV3 and GCV1 and LPD1 and GCV2 | -
glycine-cleavage system (lipoamide) | S(8)-aminomethyldihydrolipoamide + THF -> 5,10-methylenetetrahydrofolate + ammonium + dihydrolipoamide | mitochondrion | 1.4.4.2, 1.8.1.4, 2.1.2.10 | GCV3 and GCV1 and LPD1 and GCV2 | -
glycine-cleavage complex (lipoamide) | dihydrolipoamide + NAD -> H+ + lipoamide + NADH | mitochondrion | 1.2.4.2, 1.4.4.2, 1.8.1.4, 2.1.2.10, 2.3.1.61 | (GCV3 and GCV1 and LPD1 and GCV2) or (KGD2 and LPD1 and KGD1) | -
oxoglutarate dehydrogenase (lipoamide) | 2-oxoglutarate + H+ + lipoamide -> CO2 + S(8)-succinyldihydrolipoamide | mitochondrion | 1.2.4.2, 1.8.1.4, 2.3.1.61 | KGD2 and LPD1 and KGD1 | -
oxoglutarate dehydrogenase (dihydrolipoamide S-succinyltransferase) | CoA + S(8)-succinyldihydrolipoamide -> dihydrolipoamide + succinyl-CoA | mitochondrion | 1.2.4.2, 1.8.1.4, 2.3.1.61 | KGD2 and LPD1 and KGD1 | -
glycine-cleavage complex (lipoylprotein) | H+ + L-glycine + lipoylprotein -> CO2 + S(8)-aminomethyldihydrolipoylprotein | mitochondrion | 1.4.4.2, 1.8.1.4, 2.1.2.10 | GCV3 and GCV1 and LPD1 and GCV2 | -
glycine-cleavage complex (lipoylprotein) | S(8)-aminomethyldihydrolipoylprotein + THF -> 5,10-methylenetetrahydrofolate + ammonium + dihydrolipoylprotein | mitochondrion | 1.4.4.2, 1.8.1.4, 2.1.2.10 | GCV3 and GCV1 and LPD1 and GCV2 | -
glycine-cleavage complex (lipoylprotein) | dihydrolipoylprotein + NAD -> H+ + lipoylprotein + NADH | mitochondrion | 1.4.4.2, 1.8.1.4, 2.1.2.10 | GCV3 and GCV1 and LPD1 and GCV2 | -
phosphofructokinase (s7p) | ATP + sedoheptulose 7-phosphate -> ADP + H+ + sedoheptulose 1,7-bisphosphate | cytoplasm | 2.7.1.11 | PFK2 or (PFK1 and PFK2) | -
sedoheptulose bisphosphatase | sedoheptulose 1,7-bisphosphate -> phosphate + sedoheptulose 7-phosphate | cytoplasm | 3.1.3.37 | SHB17 | -

Subsystem: Glycolysis